D-Glutamine and D-glutamate metabolism in Lactobacillus crispatus
Subsystem of Lactobacillus crispatus strain VMC2 (Tjmoutinho/Lactobacillus), a genome-scale metabolic model of Lactobacillus crispatus. It holds 3 reactions and 3 genes.
The model file names no subsystems; reactions are grouped by the subsystem or pathway that their identifiers have in BiGG, VMH, KEGG or MetaCyc, so a group may be only a fragment of its pathway.

- L-Glutamate <=> D-Glutamate in the cytosol. glutamate racemase (EC 5.1.1.3), encoded by 47770__SBML_DOT#SBML_DOT__peg_._285 or 47770__SBML_DOT#SBML_DOT__peg_._2181.
- ATP + D-Glutamate + UDP-N-acetylmuramoyl-L-alanine => ADP + Phosphate + H+ + UDP-N-acetylmuramoyl-L-alanyl-D-glutamate in the cytosol. UDP-N-acetylmuramoyl-L-alanine:D-glutamate ligase(ADP-forming) (EC 6.3.2.9), encoded by 47770__SBML_DOT#SBML_DOT__peg_._1229.
- ATP + L-Alanine + UDP-MurNAc => ADP + Phosphate + H+ + UDP-N-acetylmuramoyl-L-alanine in the cytosol. UDP-N-acetylmuramate:L-alanine ligase (ADP-forming) (EC 6.3.2.8), no gene assigned.